BIFIDOSHUNT2 in an organism or community that the file does not name
Subsystem of Cecum.out.p_ctg.gfa.seq.fa.len.circular.fa.120 (ParkinsonLab/ChickenGIT_modeling), a genome-scale metabolic model of an organism or community that the file does not name. It holds 21 reactions and 8 genes.

1. ATP:acetate phosphotransferase (rxn00225_c0), EC 2.7.2.1
   ATP + Acetate <-> ADP + Acetylphosphate  (cytosol)
   Genes: Cecum_out_p_ctg_gfa_seq_fa_len_circular__1651901_1650726

2. 2-phospho-D-glycerate hydro-lyase (phosphoenolpyruvate-forming) (rxn00459_c0), EC 4.2.1.11
   2-Phospho-D-glycerate <-> H2O + Phosphoenolpyruvate  (cytosol)
   Genes: Cecum_out_p_ctg_gfa_seq_fa_len_circular__1481779_1483014

3. ATP:pyruvate 2-O-phosphotransferase (rxn00148_c0), EC 2.7.1.40
   H+ + ADP + Phosphoenolpyruvate -> ATP + Pyruvate  (cytosol)
   Genes: Cecum_out_p_ctg_gfa_seq_fa_len_circular__1702535_1701171

4. (S)-Lactate:NAD+ oxidoreductase (rxn00499_c0), EC 1.1.1.27
   NAD + L-Lactate <-> H+ + Pyruvate + NADH  (cytosol)
   Genes: Cecum_out_p_ctg_gfa_seq_fa_len_circular__1504991_1505917

5. GTP:pyruvate 2-O-phosphotransferase (rxn00304_c0), EC 2.7.1.40
   H+ + Phosphoenolpyruvate + GDP -> Pyruvate + GTP  (cytosol)
   Genes: Cecum_out_p_ctg_gfa_seq_fa_len_circular__1702535_1701171

6. CTP:pyruvate 2-O-phosphotransferase (rxn00411_c0), EC 2.7.1.40
   H+ + Phosphoenolpyruvate + CDP -> Pyruvate + CTP  (cytosol)
   Genes: Cecum_out_p_ctg_gfa_seq_fa_len_circular__1702535_1701171

7. UTP:pyruvate 2-O-phosphotransferase (rxn00460_c0), EC 2.7.1.40
   H+ + UDP + Phosphoenolpyruvate -> Pyruvate + UTP  (cytosol)
   Genes: Cecum_out_p_ctg_gfa_seq_fa_len_circular__1702535_1701171

8. ITP:pyruvate 2-O-phosphotransferase (rxn00517_c0), EC 2.7.1.40
   H+ + Phosphoenolpyruvate + IDP -> Pyruvate + ITP  (cytosol)
   Genes: Cecum_out_p_ctg_gfa_seq_fa_len_circular__1702535_1701171

9. dATP:pyruvate 2-O-phosphotransferase (rxn00840_c0), EC 2.7.1.40
   H+ + Phosphoenolpyruvate + dADP -> Pyruvate + dATP  (cytosol)
   Genes: Cecum_out_p_ctg_gfa_seq_fa_len_circular__1702535_1701171

10. dGTP:pyruvate 2-O-phosphotransferase (rxn01354_c0), EC 2.7.1.40
   H+ + Phosphoenolpyruvate + dGDP -> Pyruvate + dGTP  (cytosol)
   Genes: Cecum_out_p_ctg_gfa_seq_fa_len_circular__1702535_1701171

11. NTP:pyruvate O2-phosphotransferase (rxn01667_c0), EC 2.7.1.40
   H+ + Phosphoenolpyruvate + NDP -> Pyruvate + NTP  (cytosol)
   Genes: Cecum_out_p_ctg_gfa_seq_fa_len_circular__1702535_1701171

12. D-glucose-6-phosphate aldose-ketose-isomerase (rxn00558_c0), EC 5.3.1.9
   D-glucose-6-phosphate <-> D-fructose-6-phosphate  (cytosol)

13. sedoheptulose-7-phosphate:D-glyceraldehyde-3-phosphate glyceronetransferase (rxn01333_c0), EC 2.2.1.2
   Glyceraldehyde3-phosphate + Sedoheptulose7-phosphate <-> D-fructose-6-phosphate + D-Erythrose4-phosphate  (cytosol)
   Genes: Cecum_out_p_ctg_gfa_seq_fa_len_circular__1804250_1803630

14. beta-D-Glucose 6-phosphate ketol-isomerase (rxn02380_c0), EC 5.3.1.9
   beta-D-Glucose 6-phosphate <-> D-fructose-6-phosphate  (cytosol)

15. D-Glyceraldehyde-3-phosphate:NAD+ oxidoreductase(phosphorylating) (rxn00781_c0), EC 1.2.1.12
   Phosphate + NAD + Glyceraldehyde3-phosphate <-> H+ + NADH + 1,3-Bisphospho-D-glycerate  (cytosol)
   Genes: Cecum_out_p_ctg_gfa_seq_fa_len_circular__1787757_1786786

16. ATP:3-phospho-D-glycerate 1-phosphotransferase (rxn01100_c0), EC 2.7.2.3
   ATP + 3-Phosphoglycerate <-> ADP + 1,3-Bisphospho-D-glycerate  (cytosol)
   Genes: Cecum_out_p_ctg_gfa_seq_fa_len_circular__1786694_1785513

17. 2-Phospho-D-glycerate 2,3-phosphomutase (rxn01106_c0), EC 5.4.2.12
   2-Phospho-D-glycerate <-> 3-Phosphoglycerate  (cytosol)
   Genes: Cecum_out_p_ctg_gfa_seq_fa_len_circular__1784693_1783200

18. alpha-D-Glucose 6-phosphate ketol-isomerase (rxn01977_c0), EC 5.3.1.9
   D-glucose-6-phosphate <-> beta-D-Glucose 6-phosphate  (cytosol)

19. 3-Mercaptolactate:NAD+ oxidoreductase (rxn02228_c0), EC 1.1.1.27
   NAD + 3-Mercaptolactate <-> H+ + NADH + Mercaptopyruvate  (cytosol)
   Genes: Cecum_out_p_ctg_gfa_seq_fa_len_circular__1504991_1505917

20. 3-Phospho-D-erythronate hydro-lyase (rxn02936_c0), EC 4.2.1.11
   3-Phospho-D-erythronate <-> H2O + Phosphoenol-4-deoxy-3-tetrulosonate  (cytosol)
   Genes: Cecum_out_p_ctg_gfa_seq_fa_len_circular__1481779_1483014

21. alpha-D-Glucose 6-phosphate ketol-isomerase (rxn15364_c0), EC 5.3.1.9
   6-O-phosphonato-alpha-D-glucopyranose <-> 6-O-phosphonato-beta-D-fructofuranose  (cytosol)

Genes: Cecum_out_p_ctg_gfa_seq_fa_len_circular__1702535_1701171, Cecum_out_p_ctg_gfa_seq_fa_len_circular__1651901_1650726, Cecum_out_p_ctg_gfa_seq_fa_len_circular__1481779_1483014, Cecum_out_p_ctg_gfa_seq_fa_len_circular__1504991_1505917, Cecum_out_p_ctg_gfa_seq_fa_len_circular__1787757_1786786, Cecum_out_p_ctg_gfa_seq_fa_len_circular__1786694_1785513, Cecum_out_p_ctg_gfa_seq_fa_len_circular__1784693_1783200, Cecum_out_p_ctg_gfa_seq_fa_len_circular__1804250_1803630